Aromatic Compounds Degradation, Nicotinic acid pathway in an organism or community that the file does not name
Subsystem of 240612_draft_model (AzizBenA/iABA974_SoF1_GEM), a genome-scale metabolic model of an organism or community that the file does not name. It holds 6 reactions and 3 genes.
The model file names no subsystems; reactions are grouped by the subsystem or pathway that their identifiers have in BiGG, VMH, KEGG or MetaCyc, so a group may be only a fragment of its pathway.

- Nicotinate + 0.5 O2 -> 6-Hydroxynicotinate in the cytosol. Nicotinic acid 6 Hydroxylase, encoded by AAFOLC_02485 and AAFOLC_09060.
- 6-Hydroxynicotinate + 2 H+ + NADH + O2 -> CO2 + 2,5-Dihydroxypyridine + H2O + NAD+ in the cytosol. 6 hydroxynicotinic acid monooxygenase (EC 1.14.13.114), encoded by AAFOLC_10815.
- 2,5-Dihydroxypyridine + O2 -> H+ + N-Formyl maleamic acid in the cytosol. 2 5 dihydroxypyridine dioxygenase (EC 1.13.11.9), no gene assigned.
- H2O + N-Formyl maleamic acid -> Formate + H+ + Maleamate in the cytosol. N Formyl maleate deformylase (EC 3.5.1.106), no gene assigned.
- H2O + Maleamate -> Maleate + Ammonium in the cytosol. Pyrazinamidase (EC 3.5.1.107), no gene assigned.
- Maleate <-> Fumarate in the cytosol. Maleate cis trans isomerase (EC 5.2.1.1), no gene assigned.

Genes: AAFOLC_10815, AAFOLC_02485, AAFOLC_09060